Pathway: Metabolic pathways - Paenibacillus chitinolyticus (part 6 of 8)
KEGG pathway pchi01100
Organism: Paenibacillus chitinolyticus (Prokaryotes > Bacteria > Bacilli > Paenibacillus)
Projected from a reference pathway through KEGG orthologs, so not all of it need apply to this organism.

[Further reactions]
  2-Oxoglutarate <=> L-Glutamate. 2 L-Glutamate + NADP+ <=> L-Glutamine + 2-Oxoglutarate + NADPH + H+ (R00114, EC 1.4.1.13). Catalysed by glutamate synthase (NADPH) large chain: PC41400_04830; glutamate synthase (NADPH) small chain: PC41400_04835.
  L-Glutamate <=> (S)-1-Pyrroline-5-carboxylate. (S)-1-Pyrroline-5-carboxylate + NAD+ + 2 H2O <=> L-Glutamate + NADH + H+ (R00707, EC 1.2.1.88). Catalysed by 1-pyrroline-5-carboxylate dehydrogenase: pruA.
  2-Oxoglutarate <=> L-Glutamate. L-Glutamate + NAD+ + H2O <=> 2-Oxoglutarate + Ammonia + NADH + H+ (R00243, EC 1.4.1.2). Catalysed by glutamate dehydrogenase: PC41400_11630.
  (4R)-4-Hydroxy-2-oxoglutarate <=> L-erythro-4-Hydroxyglutamate. L-erythro-4-Hydroxyglutamate + 2-Oxoglutarate <=> (4R)-4-Hydroxy-2-oxoglutarate + L-Glutamate (R05052, EC 2.6.1.1). Catalysed by aspartate aminotransferase: PC41400_08655.
  L-erythro-4-Hydroxyglutamate <=> L-1-Pyrroline-3-hydroxy-5-carboxylate. L-1-Pyrroline-3-hydroxy-5-carboxylate + NAD+ + 2 H2O <=> L-erythro-4-Hydroxyglutamate + NADH + H+ (R04444, EC 1.2.1.88). Catalysed by 1-pyrroline-5-carboxylate dehydrogenase: pruA.
  L-erythro-4-Hydroxyglutamate <=> L-1-Pyrroline-3-hydroxy-5-carboxylate. L-1-Pyrroline-3-hydroxy-5-carboxylate + NADP+ + 2 H2O <=> L-erythro-4-Hydroxyglutamate + NADPH + H+ (R04445, EC 1.2.1.88). Catalysed by 1-pyrroline-5-carboxylate dehydrogenase: pruA.
  L-erythro-4-Hydroxyglutamate <=> L-4-Hydroxyglutamate semialdehyde. L-erythro-4-Hydroxyglutamate + NADH + H+ <=> L-4-Hydroxyglutamate semialdehyde + NAD+ + H2O (R05051, EC 1.2.1.88). Catalysed by 1-pyrroline-5-carboxylate dehydrogenase: pruA.
  (4R)-4-Hydroxy-2-oxoglutarate <=> L-erythro-4-Hydroxyglutamate. D-Aspartate + (4R)-4-Hydroxy-2-oxoglutarate <=> Oxaloacetate + L-erythro-4-Hydroxyglutamate (R05053, EC 2.6.1.21). Catalysed by D-alanine transaminase: dat (PC41400_10405).
  Glyoxylate <=> Glycolate. Glycolate + Acceptor <=> Glyoxylate + Reduced acceptor (R00476, EC 1.1.99.14). Catalysed by glycolate dehydrogenase FAD-linked subunit: PC41400_06045; glycolate dehydrogenase iron-sulfur subunit: PC41400_06050.
  Pyridoxine <=> Pyridoxine phosphate. ATP + Pyridoxine <=> ADP + Pyridoxine phosphate (R01909, EC 2.7.1.35). Catalysed by pyridoxine kinase: thiD (PC41400_13565).
  Glycine <=> L-2-Amino-3-oxobutanoic acid. Acetyl-CoA + Glycine <=> CoA + L-2-Amino-3-oxobutanoic acid (R00371, EC 2.3.1.29). Catalysed by glycine C-acetyltransferase: PC41400_07575.
  L-Threonine <=> L-2-Amino-3-oxobutanoic acid. L-Threonine + NAD+ <=> L-2-Amino-3-oxobutanoic acid + NADH + H+ (R01465, EC 1.1.1.103). Catalysed by threonine 3-dehydrogenase: PC41400_07580.
  Acetate <=> Acetyl adenylate. ATP + Acetate <=> Diphosphate + Acetyl adenylate (R00316, EC 6.2.1.1). Catalysed by acetyl-CoA synthetase: PC41400_19525, PC41400_22295.
  Acetyl adenylate <=> Acetyl-CoA. Acetyl adenylate + CoA <=> AMP + Acetyl-CoA (R00236, EC 6.2.1.1). Catalysed by acetyl-CoA synthetase: PC41400_19525, PC41400_22295.
  Acetaldehyde <=> Acetate. Acetaldehyde + NAD+ + H2O <=> Acetate + NADH + H+ (R00710, EC 1.2.1.3). Catalysed by aldehyde dehydrogenase (NAD+): PC41400_12520, PC41400_24350.
  Acetaldehyde <=> Phosphonoacetaldehyde. Phosphonoacetaldehyde + H2O <=> Acetaldehyde + Orthophosphate (R00747, EC 3.11.1.1). Catalysed by phosphonoacetaldehyde hydrolase: PC41400_27615.
  alpha-D-Ribose 1,2-cyclic phosphate 5-phosphate <=> D-Ribose 1,5-bisphosphate. alpha-D-Ribose 1,2-cyclic phosphate 5-phosphate + H2O <=> D-Ribose 1,5-bisphosphate (R10205, EC 3.1.4.55). Catalysed by phosphoribosyl 1,2-cyclic phosphate phosphodiesterase: PC41400_09635, PC41400_13910.
  Pyruvate <=> Acetyl-CoA. Acetyl-CoA + Formate <=> CoA + Pyruvate (R00212, EC 2.3.1.54). Catalysed by formate C-acetyltransferase: PC41400_23225.
  Pyruvate <=> (S)-Lactate. (S)-Lactate + NAD+ <=> Pyruvate + NADH + H+ (R00703, EC 1.1.1.27). Catalysed by L-lactate dehydrogenase: PC41400_13495.
  Pyruvate <=> L-Cysteine. L-Cysteine + H2O <=> Hydrogen sulfide + Pyruvate + Ammonia (R00782, EC 4.4.1.13). Catalysed by cysteine-S-conjugate beta-lyase: PC41400_07160; cysteine-S-conjugate beta-lyase: PC41400_17240.
  L-Cystine <=> Thiocysteine. L-Cystine + H2O <=> Pyruvate + Ammonia + Thiocysteine (R02408, EC 4.4.1.13). Catalysed by cysteine-S-conjugate beta-lyase: PC41400_07160; cysteine-S-conjugate beta-lyase: PC41400_17240.
  L-Cysteate <=> 3-Sulfopyruvate. L-Cysteate + 2-Oxoglutarate <=> 3-Sulfopyruvate + L-Glutamate (R02433, EC 2.6.1.1). Catalysed by aspartate aminotransferase: PC41400_08655.
  Pyruvate <=> D-Alanine. D-Alanine + 2-Oxoglutarate <=> Pyruvate + D-Glutamate (R01148, EC 2.6.1.21). Catalysed by D-alanine transaminase: dat.
  D-Alanine <=> D-Alanyl-D-alanine. ATP + 2 D-Alanine <=> ADP + Orthophosphate + D-Alanyl-D-alanine (R01150, EC 6.3.2.4). Catalysed by D-alanine-D-alanine ligase: PC41400_17845, PC41400_27555.
  D-Alanine <=> O-D-Alanyl-poly(ribitol phosphate). ATP + D-Alanine + Poly(ribitol phosphate) <=> AMP + Diphosphate + O-D-Alanyl-poly(ribitol phosphate) (R02718, EC 6.1.1.13). Catalysed by D-alanine--poly(phosphoribitol) ligase subunit 2: PC41400_06575.
  Pyruvate <=> D-Alanine. D-Amino acid + Pyruvate <=> 2-Oxo acid + D-Alanine (R01344, EC 2.6.1.21). Catalysed by D-alanine transaminase: dat.
  Pyruvate <=> Mercaptopyruvate. Mercaptopyruvate + Thioredoxin <=> Hydrogen sulfide + Pyruvate + Thioredoxin disulfide (R03105, EC 2.8.1.2). Catalysed by thiosulfate/3-mercaptopyruvate sulfurtransferase: PC41400_29560.
  3-Sulfinylpyruvate <=> 3-Sulfino-L-alanine. 3-Sulfino-L-alanine + 2-Oxoglutarate <=> 3-Sulfinylpyruvate + L-Glutamate (R02619, EC 2.6.1.1). Catalysed by aspartate aminotransferase: PC41400_08655.
  3-Sulfino-L-alanine <=> L-Cysteine. L-Cysteine + Oxygen <=> 3-Sulfino-L-alanine (R00893, EC 1.13.11.20). Catalysed by cysteine dioxygenase: PC41400_13510.
  L-Cysteine + [Enzyme]-cysteine <=> [Enzyme]-S-sulfanylcysteine. [Enzyme]-cysteine + L-Cysteine <=> [Enzyme]-S-sulfanylcysteine + L-Alanine (R07460, EC 2.8.1.7). Catalysed by cysteine desulfurase: PC41400_23015, PC41400_24110.
  Mercaptopyruvate <=> L-Cysteine. L-Cysteine + 2-Oxoglutarate <=> Mercaptopyruvate + Glutamate (R00896, EC 2.6.1.1). Catalysed by aspartate aminotransferase: PC41400_08655.
  Phosphoenolpyruvate <=> Pyruvate. Nucleoside triphosphate + Pyruvate <=> NDP + Phosphoenolpyruvate (R02320, EC 2.7.1.40). Catalysed by pyruvate kinase: pyk.
  Oxaloacetate <=> L-Aspartate. L-Aspartate + H2O + Oxygen <=> Oxaloacetate + Ammonia + Hydrogen peroxide (R00357, EC 1.4.3.16). Catalysed by L-aspartate oxidase: nadB.
  L-Threonine O-3-phosphate <=> D-1-Aminopropan-2-ol O-phosphate. L-Threonine O-3-phosphate <=> D-1-Aminopropan-2-ol O-phosphate + CO2 (R06530, EC 4.1.1.81). Catalysed by threonine-phosphate decarboxylase: PC41400_07040.
  2-Oxoglutarate <=> Succinyl-CoA. 2-Oxoglutarate + CoA + NAD+ <=> Succinyl-CoA + CO2 + NADH + H+ (R08549, EC 1.2.1.105). Catalysed by 2-oxoglutarate dehydrogenase E1 component: PC41400_19880; dihydrolipoyl dehydrogenase: lpdA; 2-oxoglutarate dehydrogenase E2 component (dihydrolipoamide succinyltransferase): PC41400_19875.
  D-Glutamate <=> D-Glutamine. D-Glutamine + H2O <=> D-Glutamate + Ammonia (R01579, EC 3.5.1.2). Catalysed by glutaminase: glsA; phosphoribosylformylglycinamidine synthase subunit PurQ / glutaminase: PC41400_27350.
  5'-Methylthioadenosine <=> 5'-S-Methyl-5'-thioinosine. 5'-Methylthioadenosine + H2O <=> 5'-S-Methyl-5'-thioinosine + Ammonia (R09660, EC 3.5.4.31). Catalysed by 5-methylthioadenosine/S-adenosylhomocysteine deaminase: PC41400_12005, PC41400_28665.
  2-Hydroxy-6-oxoocta-2,4,7-trienoate <=> 3-Vinylcatechol. 3-Vinylcatechol + Oxygen <=> 2-Hydroxy-6-oxoocta-2,4,7-trienoate (R05404, EC 1.13.11.2). Catalysed by catechol 2,3-dioxygenase: PC41400_07190.
  (S)-Methylmalonate semialdehyde <=> Propanoyl-CoA. (S)-Methylmalonate semialdehyde + CoA + NAD+ <=> Propanoyl-CoA + CO2 + NADH + H+ (R00935, EC 1.2.1.27). Catalysed by malonate-semialdehyde dehydrogenase (acetylating) / methylmalonate-semialdehyde dehydrogenase: mmsA.
  (S)-Methylmalonate semialdehyde <=> Methylmalonate. (S)-Methylmalonate semialdehyde + NAD+ + H2O <=> Methylmalonate + NADH + H+ (R03869, EC 1.2.1.3). Catalysed by aldehyde dehydrogenase (NAD+): PC41400_12520, PC41400_24350.
  (S)-Methylmalonate semialdehyde <=> L-3-Aminoisobutanoate. L-3-Aminoisobutanoate + 2-Oxoglutarate <=> (S)-Methylmalonate semialdehyde + L-Glutamate (R04188, EC 2.6.1.22). Catalysed by 4-aminobutyrate aminotransferase / (S)-3-amino-2-methylpropionate transaminase / 5-aminovalerate transaminase: PC41400_16235.
  2-Methylpropanoyl-CoA <=> [Dihydrolipoyllysine-residue (2-methylpropanoyl)transferase] S-(2-methylpropanoyl)dihydrolipoyllysine. 2-Methylpropanoyl-CoA + Enzyme N6-(dihydrolipoyl)lysine <=> CoA + [Dihydrolipoyllysine-residue (2-methylpropanoyl)transferase] S-(2-methylpropanoyl)dihydrolipoyllysine (R02662, EC 2.3.1.168). Catalysed by 2-oxoisovalerate dehydrogenase E2 component (dihydrolipoyl transacylase): PC41400_11380, PC41400_16205.
  D-Phenylalanine <=> Phenylpyruvate. D-Phenylalanine + 2-Oxoglutarate <=> Phenylpyruvate + D-Glutamate (R01582, EC 2.6.1.21). Catalysed by D-alanine transaminase: dat.
  2-Phenylacetamide <=> Phenylacetic acid. 2-Phenylacetamide + H2O <=> Phenylacetic acid + Ammonia (R02540, EC 3.5.1.4). Catalysed by amidase: PC41400_06030.
  3-Fumarylpyruvate <=> Fumarate + Pyruvate. 3-Fumarylpyruvate + H2O <=> Fumarate + Pyruvate (R01085, EC 3.7.1.20). Catalysed by fumarylpyruvate hydrolase: PC41400_09860.
  4-Hydroxyphenylacetate <=> 3,4-Dihydroxyphenylacetate. 4-Hydroxyphenylacetate + Oxygen + NADH + H+ <=> 3,4-Dihydroxyphenylacetate + NAD+ + H2O (R02698, EC 1.14.14.9). Catalysed by 4-hydroxyphenylacetate 3-monooxygenase: hpaB (PC41400_28695).
  Mandelonitrile <=> Prunasin. Prunasin + H2O <=> Mandelonitrile + D-Glucose (R02558, EC 3.2.1.21). Catalysed by beta-glucosidase: PC41400_03880, PC41400_16735, PC41400_16785.
  Prunasin <=> Amygdalin. Prunasin + D-Glucose <=> Amygdalin + H2O (R02985, EC 3.2.1.21). Catalysed by beta-glucosidase: PC41400_03880, PC41400_16735, PC41400_16785.
  Quercetin <=> Isoquercitrin. Isoquercitrin + H2O <=> Quercetin + beta-D-Glucose (R13065, EC 3.2.1.21). Catalysed by beta-glucosidase: PC41400_03880, PC41400_16735, PC41400_16785.
  4-Hydroxy-3-methoxy-benzaldehyde <=> Vanillate. 4-Hydroxy-3-methoxy-benzaldehyde + NAD+ + H2O <=> Vanillate + NADH + H+ (R05699, EC 1.2.1.67). Catalysed by vanillin dehydrogenase: PC41400_18075.
  Itaconate <=> Itaconyl-CoA. ATP + Itaconate + CoA <=> ADP + Orthophosphate + Itaconyl-CoA (R02404, EC 6.2.1.5). Catalysed by succinyl-CoA synthetase alpha subunit: PC41400_21780; succinyl-CoA synthetase beta subunit: PC41400_21785.
  Glycerone phosphate <=> Methylglyoxal. Glycerone phosphate <=> Methylglyoxal + Orthophosphate (R01016, EC 4.2.3.3). Catalysed by methylglyoxal synthase: PC41400_11940.
  GTP <=> Guanosine 3'-diphosphate 5'-triphosphate. ATP + GTP <=> AMP + Guanosine 3'-diphosphate 5'-triphosphate (R00429, EC 2.7.6.5). Catalysed by GTP diphosphokinase / guanosine-3',5'-bis(diphosphate) 3'-diphosphatase: PC41400_24190; GTP pyrophosphokinase: PC41400_10130, PC41400_28095.
  Guanosine 3'-diphosphate 5'-triphosphate <=> Guanosine 3',5'-bis(diphosphate). Guanosine 3'-diphosphate 5'-triphosphate + H2O <=> Guanosine 3',5'-bis(diphosphate) + Orthophosphate (R03409, EC 3.6.1.11, 3.6.1.40). Catalysed by exopolyphosphatase / guanosine-5'-triphosphate,3'-diphosphate pyrophosphatase: PC41400_08715.
  Guanosine 3',5'-bis(diphosphate) <=> GDP. Guanosine 3',5'-bis(diphosphate) + H2O <=> GDP + Diphosphate (R00336, EC 3.1.7.2). Catalysed by GTP diphosphokinase / guanosine-3',5'-bis(diphosphate) 3'-diphosphatase: PC41400_24190.
  GDP <=> GTP. GTP + Pyruvate <=> GDP + Phosphoenolpyruvate (R00430, EC 2.7.1.40). Catalysed by pyruvate kinase: pyk.
  Guanine <=> GMP. GMP + Diphosphate <=> Guanine + 5-Phospho-alpha-D-ribose 1-diphosphate (R01229, EC 2.4.2.22, 2.4.2.8). Catalysed by hypoxanthine phosphoribosyltransferase: hpt (PC41400_03225); xanthine phosphoribosyltransferase: PC41400_04625, PC41400_10305.
  Xanthine <=> Xanthosine 5'-phosphate. Xanthosine 5'-phosphate + Diphosphate <=> Xanthine + 5-Phospho-alpha-D-ribose 1-diphosphate (R02142, EC 2.4.2.22, 2.4.2.8). Catalysed by hypoxanthine phosphoribosyltransferase: hpt; xanthine phosphoribosyltransferase: PC41400_04625, PC41400_10305.
  Xanthosine 5'-phosphate <=> Xanthosine. Xanthosine 5'-phosphate + H2O <=> Xanthosine + Orthophosphate (R02719, EC 3.1.3.5). Catalysed by 2',3'-cyclic-nucleotide 2'-phosphodiesterase / 3'-nucleotidase / 5'-nucleotidase: PC41400_00725.
  Xanthosine <=> Xanthine. Xanthosine + Orthophosphate <=> Xanthine + alpha-D-Ribose 1-phosphate (R02297, EC 2.4.2.1). Catalysed by purine-nucleoside phosphorylase: PC41400_11440, PC41400_28670; purine-nucleoside phosphorylase: deoD; purine/pyrimidine-nucleoside phosphorylase: PC41400_05635.
  dGTP <=> dGMP. dGTP + H2O <=> dGMP + Diphosphate (R01855, EC 3.6.1.-). Catalysed by XTP/dITP diphosphohydrolase: PC41400_24795.
  dGTP <=> Deoxyguanosine. dGTP + H2O <=> Deoxyguanosine + Triphosphate (R01856, EC 3.1.5.1). Catalysed by dGTPase: PC41400_00460.
  Deoxyguanosine <=> dGMP. dGMP + H2O <=> Deoxyguanosine + Orthophosphate (R01968, EC 3.1.3.5, 3.1.3.89). Catalysed by 2',3'-cyclic-nucleotide 2'-phosphodiesterase / 3'-nucleotidase / 5'-nucleotidase: PC41400_00725; 5'-deoxynucleotidase: PC41400_08740.
  Deoxyguanosine <=> Guanine. Deoxyguanosine + Orthophosphate <=> Guanine + 2-Deoxy-D-ribose 1-phosphate (R01969, EC 2.4.2.1). Catalysed by purine-nucleoside phosphorylase: PC41400_11440, PC41400_28670; purine-nucleoside phosphorylase: deoD.
  GTP <=> dGTP. GTP + Formate <=> dGTP + CO2 + H2O (R11633, EC 1.1.98.6). Catalysed by ribonucleoside-triphosphate reductase (formate): nrdD (PC41400_26835).
  Dihydrofolate <=> Folate. Dihydrofolate + NAD+ <=> Folate + NADH + H+ (R02235, EC 1.5.1.3). Catalysed by dihydrofolate reductase: PC41400_06745.
  Folate <=> Tetrahydrofolate. Tetrahydrofolate + 2 NAD+ <=> Folate + 2 NADH + 2 H+ (R00937, EC 1.5.1.3). Catalysed by dihydrofolate reductase: PC41400_06745.
  Tetrahydrofolate <=> 10-Formyltetrahydrofolate. 10-Formyltetrahydrofolate + H2O <=> Formate + Tetrahydrofolate (R00944, EC 3.5.1.10). Catalysed by formyltetrahydrofolate deformylase: purU (PC41400_05620).
  Folinic acid <=> 5,10-Methenyltetrahydrofolate. ATP + Folinic acid + H+ <=> ADP + Orthophosphate + 5,10-Methenyltetrahydrofolate (R02301, EC 6.3.3.2). Catalysed by 5-formyltetrahydrofolate cyclo-ligase: PC41400_04925.
  Tetrahydrofolate <=> 10-Formyltetrahydrofolate. L-Methionyl-tRNA + 10-Formyltetrahydrofolate <=> Tetrahydrofolate + N-Formylmethionyl-tRNA (R03940, EC 2.1.2.9). Catalysed by methionyl-tRNA formyltransferase: PC41400_22105.
  Tetrahydrofolate <=> 5,10-Methenyltetrahydrofolate. 5'-Phosphoribosylglycinamide + 5,10-Methenyltetrahydrofolate + H2O <=> 5'-Phosphoribosyl-N-formylglycinamide + Tetrahydrofolate (R04326, EC 2.1.2.2). Catalysed by phosphoribosylglycinamide formyltransferase 1: PC41400_27330.
  Folate <=> Tetrahydrofolate. Tetrahydrofolate + 2 NADP+ <=> Folate + 2 NADPH + 2 H+ (R00940, EC 1.5.1.3). Catalysed by dihydrofolate reductase: PC41400_06745.
  Dihydrofolate <=> Folate. Dihydrofolate + NADP+ <=> Folate + NADPH + H+ (R02236, EC 1.5.1.3). Catalysed by dihydrofolate reductase: PC41400_06745.
  L-Methionine <=> Methanethiol. O-Acetyl-L-homoserine + Methanethiol <=> L-Methionine + Acetate (R00651, EC 2.5.1.49). Catalysed by O-acetylhomoserine (thiol)-lyase: PC41400_23470.
  Thiosulfate <=> Sulfite. Thiosulfate + Cyanide ion <=> Sulfite + Thiocyanate (R01931, EC 2.8.1.1). Catalysed by thiosulfate/3-mercaptopyruvate sulfurtransferase: PC41400_29560.
  P1,P4-Bis(5'-adenosyl)tetraphosphate <=> ADP. P1,P4-Bis(5'-adenosyl)tetraphosphate + H2O <=> 2 ADP (R00125, EC 3.6.1.41). Catalysed by bis(5'-nucleosyl)-tetraphosphatase (symmetrical): PC41400_23505.
  Adenosine <=> Adenine. Adenosine + Orthophosphate <=> Adenine + alpha-D-Ribose 1-phosphate (R01561, EC 2.4.2.1). Catalysed by purine-nucleoside phosphorylase: PC41400_11440, PC41400_28670; purine-nucleoside phosphorylase: deoD; purine-nucleoside/S-methyl-5'-thioadenosine phosphorylase / adenosine deaminase: PC41400_22755; purine/pyrimidine-nucleoside phosphorylase: PC41400_05635.
  AMP <=> Adenine. AMP + Diphosphate <=> Adenine + 5-Phospho-alpha-D-ribose 1-diphosphate (R00190, EC 2.4.2.7). Catalysed by adenine phosphoribosyltransferase: PC41400_24200.
  3',5'-Cyclic AMP <=> AMP. 3',5'-Cyclic AMP + H2O <=> AMP (R00191, EC 3.1.4.53). Catalysed by 3',5'-cyclic-AMP phosphodiesterase: PC41400_04545, PC41400_07705, PC41400_28730.
  dATP <=> dADP. dATP + Pyruvate <=> dADP + Phosphoenolpyruvate (R01138, EC 2.7.1.40). Catalysed by pyruvate kinase: pyk.
  dADP <=> dAMP. ATP + dAMP <=> ADP + dADP (R01547, EC 2.7.4.3). Catalysed by adenylate kinase: PC41400_29045.
  dAMP <=> Deoxyadenosine. dAMP + H2O <=> Deoxyadenosine + Orthophosphate (R02088, EC 3.1.3.5, 3.1.3.89). Catalysed by 2',3'-cyclic-nucleotide 2'-phosphodiesterase / 3'-nucleotidase / 5'-nucleotidase: PC41400_00725; 5'-deoxynucleotidase: PC41400_08740.
  Deoxyadenosine <=> Adenine. Deoxyadenosine + Orthophosphate <=> Adenine + 2-Deoxy-D-ribose 1-phosphate (R02557, EC 2.4.2.1). Catalysed by purine-nucleoside phosphorylase: PC41400_11440, PC41400_28670; purine-nucleoside phosphorylase: deoD.
  ATP <=> dATP. ATP + Formate <=> dATP + CO2 + H2O (R11634, EC 1.1.98.6). Catalysed by ribonucleoside-triphosphate reductase (formate): nrdD.
  Methanesulfonic acid <=> Sulfite. Methanesulfonic acid + Reduced FMN + Oxygen <=> FMN + Sulfite + H2O + Formaldehyde (R10206, EC 1.14.14.34, 1.14.14.5). Catalysed by alkanesulfonate monooxygenase: PC41400_18515, PC41400_23350.
  L-Methionine <=> L-Methionine S-oxide. L-Methionine + Thioredoxin disulfide + H2O <=> L-Methionine S-oxide + Thioredoxin (R02025, EC 1.8.4.14). Catalysed by L-methionine (R)-S-oxide reductase: PC41400_25250.
  Cob(I)yrinate a,c diamide <=> Adenosyl cobyrinate a,c diamide. Cob(I)yrinate a,c diamide + ATP <=> Adenosyl cobyrinate a,c diamide + Triphosphate (R05220, EC 2.5.1.17). Catalysed by cob(I)alamin adenosyltransferase: PC41400_07050.
  1-(5'-Phosphoribosyl)-5-amino-4-imidazolecarboxamide <=> 5-Amino-4-imidazolecarboxyamide. 1-(5'-Phosphoribosyl)-5-amino-4-imidazolecarboxamide + Diphosphate <=> 5-Amino-4-imidazolecarboxyamide + 5-Phospho-alpha-D-ribose 1-diphosphate (R04378, EC 2.4.2.7). Catalysed by adenine phosphoribosyltransferase: PC41400_24200.
  Hypoxanthine <=> Adenine. Adenine + H2O <=> Hypoxanthine + Ammonia (R01244, EC 3.5.4.2). Catalysed by adenine deaminase: PC41400_01345.
  Hypoxanthine <=> Deoxyinosine. Deoxyinosine + Orthophosphate <=> Hypoxanthine + 2-Deoxy-D-ribose 1-phosphate (R02748, EC 2.4.2.1). Catalysed by purine-nucleoside phosphorylase: PC41400_11440, PC41400_28670; purine-nucleoside phosphorylase: deoD.
  IMP <=> Hypoxanthine. IMP + Diphosphate <=> Hypoxanthine + 5-Phospho-alpha-D-ribose 1-diphosphate (R01132, EC 2.4.2.8). Catalysed by hypoxanthine phosphoribosyltransferase: hpt.
  Dimethylallyl diphosphate <=> tRNA containing 6-isopentenyladenosine. Dimethylallyl diphosphate + tRNA adenine <=> Diphosphate + tRNA containing 6-isopentenyladenosine (R01122, EC 2.5.1.75). Catalysed by tRNA dimethylallyltransferase: PC41400_13005.
  3-Methyl-2-oxobutanoic acid <=> [Dihydrolipoyllysine-residue (2-methylpropanoyl)transferase] S-(2-methylpropanoyl)dihydrolipoyllysine. 3-Methyl-2-oxobutanoic acid + Enzyme N6-(lipoyl)lysine <=> [Dihydrolipoyllysine-residue (2-methylpropanoyl)transferase] S-(2-methylpropanoyl)dihydrolipoyllysine + CO2 (R01701, EC 1.2.4.4). Catalysed by 2-oxoisovalerate dehydrogenase E1 component subunit alpha: PC41400_11370; 2-oxoisovalerate dehydrogenase E1 component subunit beta: PC41400_11375.
  2-Oxobutanoate <=> Propanoyl-CoA. 2-Oxobutanoate + CoA <=> Propanoyl-CoA + Formate (R06987, EC 2.3.1.54). Catalysed by formate C-acetyltransferase: PC41400_23225.
  2-Oxobutanoate <=> 2-(alpha-Hydroxypropyl)thiamine diphosphate. 2-Oxobutanoate + Thiamin diphosphate <=> 2-(alpha-Hydroxypropyl)thiamine diphosphate + CO2 (R10996, EC 1.2.4.4). Catalysed by 2-oxoisovalerate dehydrogenase E1 component subunit alpha: PC41400_11370; 2-oxoisovalerate dehydrogenase E1 component subunit beta: PC41400_11375.
  2-(alpha-Hydroxypropyl)thiamine diphosphate <=> Enzyme N6-(S-propyldihydrolipoyl)lysine. 2-(alpha-Hydroxypropyl)thiamine diphosphate + Enzyme N6-(lipoyl)lysine <=> Enzyme N6-(S-propyldihydrolipoyl)lysine + Thiamin diphosphate (R10997, EC 1.2.4.4). Catalysed by 2-oxoisovalerate dehydrogenase E1 component subunit alpha: PC41400_11370; 2-oxoisovalerate dehydrogenase E1 component subunit beta: PC41400_11375.
  (S)-3-Methyl-2-oxopentanoic acid <=> [Dihydrolipoyllysine-residue (2-methylpropanoyl)transferase] S-(2-methylbutanoyl)dihydrolipoyllysine. (S)-3-Methyl-2-oxopentanoic acid + Enzyme N6-(lipoyl)lysine <=> [Dihydrolipoyllysine-residue (2-methylpropanoyl)transferase] S-(2-methylbutanoyl)dihydrolipoyllysine + CO2 (R04225, EC 1.2.4.4). Catalysed by 2-oxoisovalerate dehydrogenase E1 component subunit alpha: PC41400_11370; 2-oxoisovalerate dehydrogenase E1 component subunit beta: PC41400_11375.
  (S)-2-Methylbutanoyl-CoA <=> [Dihydrolipoyllysine-residue (2-methylpropanoyl)transferase] S-(2-methylbutanoyl)dihydrolipoyllysine. (S)-2-Methylbutanoyl-CoA + Enzyme N6-(dihydrolipoyl)lysine <=> CoA + [Dihydrolipoyllysine-residue (2-methylpropanoyl)transferase] S-(2-methylbutanoyl)dihydrolipoyllysine (R03174, EC 2.3.1.168). Catalysed by 2-oxoisovalerate dehydrogenase E2 component (dihydrolipoyl transacylase): PC41400_11380, PC41400_16205.
  D-Fructose <=> D-Fructose 6-phosphate. ATP + D-Fructose <=> ADP + D-Fructose 6-phosphate (R00760, EC 2.7.1.4). Catalysed by fructokinase: PC41400_00320, PC41400_10730.
  D-Fructose 1-phosphate <=> Glycerone phosphate. D-Fructose 1-phosphate <=> Glycerone phosphate + D-Glyceraldehyde (R02568, EC 4.1.2.13). Catalysed by fructose-bisphosphate aldolase, class II: fba; fructose-bisphosphate aldolase, class I: PC41400_02295.
  alpha-D-Glucose <=> beta-D-Glucose (R01602, EC 5.1.3.3). Catalysed by aldose 1-epimerase: PC41400_10650.
  beta-D-Glucose <=> beta-D-Glucose 6-phosphate. ATP + beta-D-Glucose <=> ADP + beta-D-Glucose 6-phosphate (R01600, EC 2.7.1.2). Catalysed by glucokinase: PC41400_03490, PC41400_10275, PC41400_28425, PC41400_28765.
  alpha-D-Glucose <=> Dextrin. Dextrin + H2O <=> D-Glucose + Dextrin (R01791, EC 3.2.1.10). Catalysed by oligo-1,6-glucosidase: PC41400_03945, PC41400_12310, PC41400_25740.
  alpha-D-Glucose 6-phosphate <=> alpha-D-Glucose. Protein N(pi)-phospho-L-histidine + D-Glucose <=> Protein histidine + alpha-D-Glucose 6-phosphate (R02738, EC 2.7.1.199). Catalysed by glucose PTS system EIICBA or EIICB component: PC41400_04715, PC41400_22335.
  CTP <=> CMP. CTP + H2O <=> CMP + Diphosphate (R00515, EC 3.6.1.-). Catalysed by nucleoside triphosphate pyrophosphatase: PC41400_24440.
  CMP <=> Cytidine. CMP + H2O <=> Cytidine + Orthophosphate (R00511, EC 3.1.3.5). Catalysed by 2',3'-cyclic-nucleotide 2'-phosphodiesterase / 3'-nucleotidase / 5'-nucleotidase: PC41400_00725.
  Cytidine <=> Uridine. Cytidine + H2O <=> Uridine + Ammonia (R01878, EC 3.5.4.5). Catalysed by cytidine deaminase: PC41400_23115, PC41400_28625.
  Uridine <=> Uracil. Uridine + H2O <=> Uracil + D-Ribose (R01080, EC 3.2.2.3, 3.2.2.8). Catalysed by non-specific riboncleoside hydrolase: PC41400_19105.
  Cytidine <=> Cytosine. Cytidine + H2O <=> Cytosine + D-Ribose (R02137, EC 3.2.2.8). Catalysed by non-specific riboncleoside hydrolase: PC41400_19105.
  Cytidine <=> Cytosine. Cytidine + Orthophosphate <=> Cytosine + alpha-D-Ribose 1-phosphate (R02296, EC 2.4.2.2). Catalysed by pyrimidine-nucleoside phosphorylase: deoA; purine/pyrimidine-nucleoside phosphorylase: PC41400_05635.
  CMP <=> Cytidine. ATP + Cytidine <=> ADP + CMP (R00513, EC 2.7.1.48). Catalysed by uridine kinase: PC41400_20625.
  CMP <=> Cytidine. UTP + Cytidine <=> UDP + CMP (R00516). Catalysed by uridine kinase: PC41400_20625.
  CMP <=> Cytidine. GTP + Cytidine <=> GDP + CMP (R00517, EC 2.7.1.48). Catalysed by uridine kinase: PC41400_20625.
  CMP <=> Cytidine. dATP + Cytidine <=> dADP + CMP (R01548). Catalysed by uridine kinase: PC41400_20625.
  CMP <=> Cytidine. dGTP + Cytidine <=> dGDP + CMP (R02091). Catalysed by uridine kinase: PC41400_20625.
  CMP <=> Cytidine. dCTP + Cytidine <=> dCDP + CMP (R02371). Catalysed by uridine kinase: PC41400_20625.
  CMP <=> Cytidine. dUTP + Cytidine <=> dUDP + CMP (R02372). Catalysed by uridine kinase: PC41400_20625.
  CDP <=> CMP. ATP + CMP <=> ADP + CDP (R00512, EC 2.7.4.25). Catalysed by CMP/dCMP kinase: PC41400_11655.
  dUDP <=> dUMP. ATP + dUMP <=> ADP + dUDP (R02098, EC 2.7.4.9). Catalysed by dTMP kinase: PC41400_03005, PC41400_14865.
  dUMP <=> dCMP. dCMP + H2O <=> dUMP + Ammonia (R01663, EC 3.5.4.12). Catalysed by dCMP deaminase: PC41400_23465.
  dUTP <=> UTP. UTP + Formate <=> dUTP + CO2 + H2O (R11635, EC 1.1.98.6). Catalysed by ribonucleoside-triphosphate reductase (formate): nrdD.
  CTP <=> dCTP. CTP + Formate <=> dCTP + CO2 + H2O (R11636, EC 1.1.98.6). Catalysed by ribonucleoside-triphosphate reductase (formate): nrdD.
  D-Lysine <=> 6-Amino-2-oxohexanoate. D-Lysine + 2-Oxo acid <=> 6-Amino-2-oxohexanoate + D-Amino acid (R02851, EC 2.6.1.21). Catalysed by D-alanine transaminase: dat.
  D-Serine <=> Pyruvate. D-Serine <=> Pyruvate + Ammonia (R00221, EC 4.3.1.18). Catalysed by D-serine dehydratase: PC41400_17160.
  L-Serine <=> Dehydroalanine. L-Serine <=> Dehydroalanine + H2O (R00590, EC 4.3.1.17). Catalysed by L-serine dehydratase: sdaAA, sdaAB.
  L-Serine <=> 5,10-Methylenetetrahydromethanopterin. L-Serine + 5,6,7,8-Tetrahydromethanopterin <=> 5,10-Methylenetetrahydromethanopterin + Glycine + H2O (R09099, EC 2.1.2.1). Catalysed by glycine hydroxymethyltransferase: PC41400_02380, PC41400_10430.
  Chitin <=> N-Acetyl-D-glucosamine. Chitin + H2O <=> N-Acetyl-D-glucosamine + Chitin (R01206, EC 3.2.1.14). Catalysed by chitinase: PC41400_02895, PC41400_03980, PC41400_07665, PC41400_09430, PC41400_10640, PC41400_16130, PC41400_16395, PC41400_26870, PC41400_27745.
  Chitosan <=> D-Glucosaminide. Chitosan + H2O <=> D-Glucosaminide + Chitosan (R02833, EC 3.2.1.132). Catalysed by chitosanase: PC41400_15865.
  Chitin <=> Chitobiose. Chitin + H2O <=> Chitobiose + Chitin (R02334, EC 3.2.1.14). Catalysed by chitinase: PC41400_02895, PC41400_03980, PC41400_07665, PC41400_09430, PC41400_10640, PC41400_16130, PC41400_16395, PC41400_26870, PC41400_27745.
  Chitobiose <=> N-Acetyl-D-glucosamine. Chitobiose + H2O <=> 2 N-Acetyl-D-glucosamine (R00022, EC 3.2.1.52). Catalysed by beta-N-acetylhexosaminidase: PC41400_05140, PC41400_23950, PC41400_28005; hexosaminidase: PC41400_00970, PC41400_19405.
  Uroporphyrinogen I <=> Coproporphyrinogen I. Uroporphyrinogen I <=> Coproporphyrinogen I + 4 CO2 (R04972, EC 4.1.1.37). Catalysed by uroporphyrinogen decarboxylase: PC41400_24605.
  Heme <=> Heme O. Heme + H2O + trans,trans-Farnesyl diphosphate <=> Heme O + Diphosphate (R07411, EC 2.5.1.141). Catalysed by heme o synthase: PC41400_25645.
  Hydroxyproline <=> L-1-Pyrroline-3-hydroxy-5-carboxylate. Hydroxyproline + NAD+ <=> L-1-Pyrroline-3-hydroxy-5-carboxylate + NADH + H+ (R03291, EC 1.5.1.2). Catalysed by pyrroline-5-carboxylate reductase: proC.
  Hydroxyproline <=> L-1-Pyrroline-3-hydroxy-5-carboxylate. Hydroxyproline + NADP+ <=> L-1-Pyrroline-3-hydroxy-5-carboxylate + NADPH + H+ (R03293, EC 1.5.1.2). Catalysed by pyrroline-5-carboxylate reductase: proC.
  alpha-D-Ribose 1-phosphate <=> D-Ribose 5-phosphate (R01057, EC 5.4.2.2, 5.4.2.7). Catalysed by phosphoglucomutase: PC41400_02565; phosphopentomutase: deoB (PC41400_28615).
  UMP <=> UTP. UTP + H2O <=> UMP + Diphosphate (R00662, EC 3.6.1.-). Catalysed by nucleoside triphosphate pyrophosphatase: PC41400_24440.
  UMP <=> Uridine. UMP + H2O <=> Uridine + Orthophosphate (R00963, EC 3.1.3.5). Catalysed by 2',3'-cyclic-nucleotide 2'-phosphodiesterase / 3'-nucleotidase / 5'-nucleotidase: PC41400_00725.
  UMP <=> Uracil. UMP + Diphosphate <=> Uracil + 5-Phospho-alpha-D-ribose 1-diphosphate (R00966, EC 2.4.2.9). Catalysed by uracil phosphoribosyltransferase: PC41400_02390; pyrimidine operon attenuation protein / uracil phosphoribosyltransferase: PC41400_22685.
  UMP <=> Uridine. UTP + Uridine <=> UDP + UMP (R00967). Catalysed by uridine kinase: PC41400_20625.
  UMP <=> Uridine. GTP + Uridine <=> GDP + UMP (R00968, EC 2.7.1.48). Catalysed by uridine kinase: PC41400_20625.
  UMP <=> Uridine. ITP + Uridine <=> IDP + UMP (R00970). Catalysed by uridine kinase: PC41400_20625.
